AGORA2 Escherichia coli 97 0264: Glycolysis/gluconeogenesis
Organism: Escherichia coli 97 0264
38 reactions and 67 genes.

1. 6-phospho-beta-glucosidase, EC 3.2.1.86
   H2O + Salicin 6-phosphate → 2-(Hydroxymethyl)phenol + D-Glucose 6-phosphate  (cytosol)
   Genes: WP_000078722.1 or WP_001363803.1 or WP_000012613.1 or WP_000110312.1 or EC970264_RS15465 or EC970264_RS20310 or EC970264_RS05875 or WP_000643236.1

2. alpha-D-Glucose 6-phosphate ketol-isomerase, EC 5.3.1.9
   D-Glucose 6-phosphate ⇌ beta-D-glucose 6-phosphate  (cytosol)
   Genes: WP_000790009.1 or EC970264_RS13725

3. beta-D-Glucose 6-phosphate ketol-isomerase, EC 5.3.1.9
   beta-D-glucose 6-phosphate ⇌ D-Fructose 6-phosphate  (cytosol)
   Genes: WP_000790009.1 or EC970264_RS13725

4. Phosphofructokinase, EC 2.7.1.11
   ATP + D-Fructose 6-phosphate → ADP + D-Fructose 1,6-bisphosphate + H+  (cytosol)
   Genes: 869676.4.3212_23.peg or 869676.4.4997_22.peg

5. Fructose-Bisphosphate Aldolase, EC 4.1.2.13
   D-Fructose 1,6-bisphosphate ⇌ Dihydroxyacetone phosphate + Glyceraldehyde 3-phosphate  (cytosol)
   Genes: 869676.4.1285_5.peg or 869676.4.2808_4.peg

6. Triose-Phosphate Isomerase, EC 5.3.1.1
   Dihydroxyacetone phosphate ⇌ Glyceraldehyde 3-phosphate  (cytosol)
   Genes: 869676.4.4994_45.peg

7. Glyceraldehyde-3-Phosphate Dehydrogenase, EC 1.2.1.12, 1.2.1.59
   Glyceraldehyde 3-phosphate + NAD+ + phosphate ⇌ 3-Phospho-D-glyceroyl phosphate + H+ + NADH  (cytosol)
   Genes: 869676.4.3508_11.peg

8. Acylphosphatase, EC 3.6.1.7
   3-Phospho-D-glyceroyl phosphate + H2O → 3-Phospho-D-glycerate + H+ + phosphate  (cytosol)
   Genes: EC970264_RS08905

9. Phosphoglycerate Kinase, EC 2.7.2.3
   3-Phospho-D-glycerate + ATP ⇌ 3-Phospho-D-glyceroyl phosphate + ADP  (cytosol)
   Genes: 869676.4.1286_30.peg

10. Diphosphoglyceromutase, EC 5.4.2.4
   3-Phospho-D-glyceroyl phosphate ⇌ 2,3-bisphosphonato-D-glycerate(5-) + H+  (cytosol)
   Genes: EC970264_RS03280 or EC970264_RS03230

11. Phosphoglycerate Mutase, EC 5.4.2.1, 5.4.2.11, 5.4.2.12
   D-Glycerate 2-phosphate ⇌ 3-Phospho-D-glycerate  (cytosol)
   Genes: 869676.4.4361_33.peg or 869676.4.438_33.peg

12. Fructose-Bisphosphatase, EC 3.1.3.11
   D-Fructose 1,6-bisphosphate + H2O → D-Fructose 6-phosphate + phosphate  (cytosol)
   Genes: 869676.4.1296_10.peg or 869676.4.4604_8.peg or 869676.4.4988_10.peg

13. Glucose-6-Phosphate Isomerase, EC 5.3.1.9
   D-Glucose 6-phosphate ⇌ D-Fructose 6-phosphate  (cytosol)
   Genes: 869676.4.4890_27.peg

14. phosphoglucomutase, EC 5.4.2.2
   beta D-Glucose 1-phosphate ⇌ beta-D-glucose 6-phosphate  (cytosol)
   Genes: (EC970264_RS06860 or WP_000775799.1) or (EC970264_RS06860 or WP_000775799.1)

15. Phosphoglucomutase, EC 5.4.2.2, 5.4.2.5, 5.4.2.8
   D-Glucose 1-phosphate ⇌ D-Glucose 6-phosphate  (cytosol)
   Genes: EC970264_RS10585 or (EC970264_RS06860 or WP_000775799.1)

16. Salicin 6 phosphate glucohydrolase, EC 3.2.1.86
   H2O + Salicin 6-phosphate → 2-(Hydroxymethyl)phenol + beta-D-glucose 6-phosphate  (cytosol)
   Genes: EC970264_RS21300 or (WP_000078722.1 or WP_000110312.1 or WP_000012613.1 or WP_001363803.1 or EC970264_RS15465 or EC970264_RS20310 or EC970264_RS05875 or WP_000643236.1) or (EC970264_RS15465 or EC970264_RS20310 or EC970264_RS05875 or WP_000643236.1 or WP_000078722.1 or WP_000012613.1 or WP_000110312.1 or WP_001363803.1)

17. Arbutin 6-phosphate glucohydrolase, EC 3.2.1.86
   Arbutin 6-phosphate + H2O → D-Glucose 6-phosphate + Hydroquinone  (cytosol)
   Genes: WP_001363803.1 or WP_000110312.1 or WP_000012613.1 or WP_000078722.1 or WP_000643236.1 or EC970264_RS05875 or EC970264_RS20310 or EC970264_RS15465

18. Arbutin 6-phosphate glucohydrolase, EC 3.2.1.86
   Arbutin 6-phosphate + H2O → beta-D-glucose 6-phosphate + Hydroquinone  (cytosol)
   Genes: EC970264_RS21300 or (WP_000643236.1 or EC970264_RS05875 or EC970264_RS20310 or EC970264_RS15465 or WP_000110312.1 or WP_000012613.1 or WP_001363803.1 or WP_000078722.1) or (WP_000078722.1 or WP_000110312.1 or WP_001363803.1 or WP_000012613.1 or EC970264_RS15465 or EC970264_RS20310 or EC970264_RS05875 or WP_000643236.1)

19. alpha-D-Hexose 1-phosphate 1,6-phosphomutase
   alpha-D-Hexose 1-phosphate ⇌ alpha-D-Hexose 6-phosphate  (cytosol)
   Genes: WP_000775799.1 or EC970264_RS06860

20. alcohol dehydrogenase (ethanol), EC 1.1.1.1, 1.1.1.71
   Ethanol + NAD+ ⇌ Acetaldehyde + H+ + NADH  (cytosol)
   Genes: (EC970264_RS07295 or WP_000864948.1 or EC970264_RS06175 or EC970264_RS16185 or WP_000855625.1 or EC970264_RS12105 or EC970264_RS23075) or (EC970264_RS23075 or EC970264_RS12105 or WP_000855625.1 or EC970264_RS16185 or EC970264_RS06175 or WP_000864948.1 or EC970264_RS07295)

21. Aldehyde Dehydrogenase (Acetaldehyde, NAD), EC 1.2.1.3, 1.2.1.5
   Acetaldehyde + H2O + NAD+ → Acetate + 2 H+ + NADH  (cytosol)
   Genes: WP_001075665.1 or WP_000183978.1 or WP_000153502.1 or WP_000115957.1

22. Acetyl Coenzyme A Synthetase, EC 6.2.1.1
   Acetate + ATP + CoA → Acetyl-CoA + AMP + Diphosphate  (cytosol)
   Genes: EC970264_RS13475 or WP_000078239.1

23. pyruvate dehydrogenase (dihydrolipoamide) reversible, EC 2.3.1.12
   S-Acetyldihydrolipoamide + CoA ⇌ Acetyl-CoA + dihydrolipoamide  (cytosol)
   Genes: EC970264_RS23660

24. pyruvate dehydrogenase (dihydrolipoamide dehydrogenase), EC 1.8.1.4
   dihydrolipoamide + NAD+ → H+ + lipoamide + NADH  (cytosol)
   Genes: EC970264_RS23655 or EC970264_RS23655 or EC970264_RS23230

25. aldehyde dehydrogenase D glyceraldehyde NAD
   D-Glyceraldehyde + H2O + NAD+ → D-glycerate + 2 H+ + NADH  (cytosol)
   Genes: WP_000183978.1 or WP_000153502.1 or WP_000115957.1 or WP_001075665.1

26. 6-phospho-beta-glucosidase, EC 3.2.1.86
   6-Phospho-beta-D-glucosyl-(1,4)-D-glucose + H2O → D-Glucose 6-phosphate + D-glucose  (cytosol)
   Genes: (WP_000012613.1 or WP_001363803.1 or WP_000110312.1 or WP_000078722.1 or EC970264_RS20310 or EC970264_RS05875 or WP_000643236.1 or EC970264_RS15465) or (EC970264_RS15465 or EC970264_RS05875 or WP_000643236.1 or EC970264_RS20310 or WP_000078722.1 or WP_001363803.1 or WP_000110312.1 or WP_000012613.1)

27. aldose 1-epimerase (glucose), reversible, EC 5.1.3.3
   beta D-glucose ⇌ D-glucose  (cytosol)
   Genes: (EC970264_RS10245 or WP_001315929.1) or EC970264_RS10230

28. Hexokinase (D-Glucose:ATP), EC 2.7.1.1, 2.7.1.2
   ATP + D-glucose → ADP + D-Glucose 6-phosphate + H+  (cytosol)
   Genes: WP_000170342.1 or EC970264_RS01325

29. Enolase, EC 4.2.1.11
   D-Glycerate 2-phosphate ⇌ H2O + Phosphoenolpyruvate  (cytosol)
   Genes: 869676.4.1130_3.peg

30. Pyruvate Kinase, EC 2.7.1.40
   ADP + H+ + Phosphoenolpyruvate → ATP + Pyruvate  (cytosol)
   Genes: 869676.4.3075_36.peg or 869676.4.3261_36.peg

31. L-Lactate Dehydrogenase, EC 1.1.1.27
   L-lactate + NAD+ ⇌ H+ + NADH + Pyruvate  (cytosol)
   Genes: EC970264_RS16080 or EC970264_RS16080

32. phosphoenolpyruvate synthase, EC 2.7.9.2
   ATP + H2O + Pyruvate → AMP + 2 H+ + Phosphoenolpyruvate + phosphate  (cytosol)
   Genes: EC970264_RS05145 or WP_000069375.1

33. fructose-1-phosphate kinase, EC 2.7.1.56
   ATP + D-Fructose 1-phosphate → ADP + D-Fructose 1,6-bisphosphate + H+  (cytosol)
   Genes: ((EC970264_RS02605 or WP_000091263.1) and unknown gene) or (WP_000053415.1 or EC970264_RS10240)

34. Glucose-1-phosphatase, irreversible
   D-Glucose 1-phosphate + H2O → D-glucose + phosphate  (cytosol)
   Genes: EC970264_RS08730

35. glucose-1-phosphate adenylyltransferase, EC 2.7.7.27
   ATP + D-Glucose 1-phosphate + H+ → ADP alpha-D-glucoside(2-) + Diphosphate  (cytosol)
   Genes: (EC970264_RS17065 or WP_000253975.1) and unknown gene

36. ATPD-glucose 6-phosphotransferase, EC 2.7.1.1
   ATP + beta D-glucose → ADP + beta-D-glucose 6-phosphate + H+  (cytosol)
   Genes: WP_000170342.1 or EC970264_RS01325

37. 3-Phospho-D-erythronate hydro-lyase
   3-Phospho-D-erythronate ⇌ H2O + Phosphoenol-4-deoxy-3-tetrulosonate  (cytosol)
   Genes: WP_001255609.1 or EC970264_RS02160

38. Phosphofructokinase, EC 2.7.1.11
   ATP + D-Tagatose 6-phosphate → ADP + H+ + D-Tagatose 1,6-biphosphate  (cytosol)
   Genes: (unknown gene and (EC970264_RS02605 or WP_000091263.1)) or EC970264_RS14335 or (EC970264_RS10240 or WP_000053415.1)

Genes: WP_000078722.1, WP_001363803.1, WP_000012613.1, WP_000110312.1, EC970264_RS15465, EC970264_RS20310, EC970264_RS05875, WP_000643236.1, EC970264_RS21300, EC970264_RS13475, WP_000078239.1, EC970264_RS08905, WP_000775799.1, EC970264_RS06860, EC970264_RS07295, WP_000864948.1, EC970264_RS06175, EC970264_RS16185, WP_000855625.1, EC970264_RS12105, EC970264_RS23075, WP_001075665.1, WP_000183978.1, WP_000153502.1, WP_000115957.1, EC970264_RS03280, EC970264_RS03230, 869676.4.1130_3.peg, 869676.4.1285_5.peg, 869676.4.2808_4.peg, 869676.4.1296_10.peg, 869676.4.4604_8.peg, 869676.4.4988_10.peg, EC970264_RS02605, WP_000091263.1, WP_000053415.1, EC970264_RS10240, EC970264_RS08730, WP_000790009.1, EC970264_RS13725, EC970264_RS10245, WP_001315929.1, EC970264_RS10230, 869676.4.3508_11.peg, EC970264_RS17065, WP_000253975.1, WP_000170342.1, EC970264_RS01325, EC970264_RS16080, EC970264_RS23660, EC970264_RS23655, EC970264_RS23230, WP_001255609.1, EC970264_RS02160, 869676.4.3212_23.peg, 869676.4.4997_22.peg, EC970264_RS14335, 869676.4.4890_27.peg, 869676.4.1286_30.peg, 869676.4.4361_33.peg, 869676.4.438_33.peg, EC970264_RS10585, EC970264_RS05145, WP_000069375.1, 869676.4.3075_36.peg, 869676.4.3261_36.peg, 869676.4.4994_45.peg